AGORA2 Yersinia enterocolitica subsp palearctica YE P1: genome-scale metabolic model of Yersinia enterocolitica subsp palearctica YE P1 (version 2.01)
AGORA2 reconstructs the metabolism of human-associated microbes: drafts from KBase/ModelSEED refined with the DEMETER pipeline (Heinken et al. 2023, PMID 36658342).

The model has 2153 reactions, 1998 metabolites and 1365 genes. Metabolites by compartment: cytosol 1672, extracellular space 163, periplasm 163.

Subsystems (reactions, genes):
- Transport, periplasmatic: 343, 0
- Glycerophospholipid metabolism: 207, 72
- Exchange/demand reaction: 180, 111
- Fatty acid synthesis: 136, 18
- Nucleotide interconversion: 85, 69
- Arginine and proline metabolism: 46, 74
- Xenobiotics metabolism: 46, 35
- Cell wall biosynthesis: 39, 39
- Valine, leucine, and isoleucine metabolism: 36, 40
- Methionine and cysteine metabolism: 36, 44
- Glycolysis/gluconeogenesis: 35, 55
- Vitamin B12 metabolism: 32, 38
- Reactions with no subsystem: 32, 18
- Folate metabolism: 30, 34
- Lipopolysaccharide biosynthesis: 30, 26
- Pyruvate metabolism: 29, 50
- Pentose phosphate pathway: 28, 41
- Ubiquinone and other terpenoid-quinone biosynthesis: 24, 17
- Pentose and glucuronate interconversions: 23, 37
- Pyrimidine synthesis: 23, 19
- NAD metabolism: 23, 30
- Citric acid cycle: 22, 42
- Glycine, serine, alanine, and threonine metabolism: 22, 39
- Starch and sucrose metabolism: 21, 22
- Histidine metabolism: 21, 29
- Flavonoid, isoflavonoid, and polyphenol metabolism: 20, 19
- Biotin metabolism: 19, 13
- Miscellaneous: 19, 31
- Aminosugar metabolism: 19, 34
- Terpenoid backbone biosynthesis: 19, 18
- Pyrimidine catabolism: 18, 22
- Fatty acid oxidation: 18, 18
- Peptide metabolism: 18, 8
- Tryptophan metabolism: 17, 23
- Fructose and mannose metabolism: 17, 35
- Inositol phosphate metabolism: 16, 19
- Lysine metabolism: 16, 22
- Vitamin B6 metabolism: 16, 23
- Phenylalanine metabolism: 16, 36
- Purine catabolism: 15, 18
- Vitamin B2 metabolism: 14, 13
- Alanine and aspartate metabolism: 14, 26
- Thiamine metabolism: 14, 21
- CoA synthesis: 13, 12
- Purine synthesis: 13, 15
- Propanoate metabolism: 12, 31
- Glutathione metabolism: 12, 22
- Sulfur metabolism: 12, 19
- Glutamate metabolism: 12, 18
- Tyrosine metabolism: 11, 26
- Urea cycle: 10, 19
- Galactose metabolism: 10, 18
- Glyoxylate and dicarboxylate metabolism: 9, 18
- Sphingolipid metabolism: 9, 11
- Drug metabolism: 9, 1
- Heme synthesis: 9, 12
- Beta-alanine metabolism: 8, 14
- Butanoate metabolism: 7, 8
- N-glycan degradation: 7, 9
- Aminobenzoate degradation: 6, 11
- Nucleotide sugar metabolism: 6, 13
- Cholesterol metabolism: 5, 8
- O-glycan degradation: 5, 5
- Unassigned: 5, 9
- Toluene degradation: 4, 4
- Nucleotide salvage pathway: 4, 6
- Phenylpropanoid biosynthesis: 4, 2
- Others: 4, 5
- Methane metabolism: 4, 2
- Ascorbate and aldarate metabolism: 4, 5
- Geraniol degradation: 4, 9
- Vitamin A metabolism: 4, 5
- Benzoate degradation: 3, 3
- Zeatin biosynthesis: 3, 4
- Xylene degradation: 3, 2
- Plant polysaccharide degradation: 3, 3
- Squalene and cholesterol synthesis: 3, 6
- Primary amine metabolism: 3, 2
- Bile acid metabolism: 3, 2
- Nitrogen metabolism: 3, 3
- Selenoamino acid metabolism: 3, 6
- Fatty acid biosynthesis: 3, 2
- Taurine and hypotaurine metabolism: 3, 5
- ROS detoxification: 3, 7
- Chlorocyclohexane and chlorobenzene degradation: 2, 1
- Steroid metabolism: 2, 3
- Atrazine degradation: 2, 2
- Oxidative phosphorylation: 2, 4
- Nicotine degradation: 2, 2
- Diterpenoid biosynthesis: 2, 1
- tRNA Charging: 2, 3
- Histone phosphorylation: 2, 6
- Limonene and pinene degradation: 2, 3
- CoA catabolism: 2, 3
- Isoquinoline alkaloid biosynthesis: 2, 2
- Carbon fixation pathways in prokaryotes: 1, 5
- Glycine, serine and threonine metabolism: 1, 1
- Ether lipid metabolism: 1, 1
- Transport, extracellular: 1, 0
- C5-branched dibasic acid metabolism: 1, 2
- Diphthamide synthesis: 1, 1
- Tetrahydrobiopterin metabolism: 1, 1
- Inorganic ion metabolism: 1, 1
- Glycosphingolipid metabolism: 1, 1
- Arachidonic acid metabolism: 1, 2
- Biosynthesis of siderophore group nonribosomal peptides: 1, 3
- Naphthalene degradation: 1, 1
- D-Arginine and D-ornithine metabolism: 1, 2
- Oxalate metabolism: 1, 2
- Cyanoamino acid metabolism: 1, 4
- Lipoate metabolism: 1, 1
- Phosphatidylinositol phosphate metabolism: 1, 1
- Carbon fixation in photosynthetic organisms: 1, 1
- Bile acid synthesis: 1, 2